Xylene degradation in Nocardia terpenica
Subsystem of 455432.5 (emmamglass/ProbioticsAndWomensHealth), a genome-scale metabolic model of Nocardia terpenica. It holds 14 reactions and 13 genes.
The model file names no subsystems; reactions are grouped by the subsystem or pathway that their identifiers have in BiGG, VMH, KEGG or MetaCyc, so a group may be only a fragment of its pathway.
Gene identifiers with a prefix, such as ntp:CRH09_31995, appear to be sequence matches in KEGG and can belong to other species.

1. rxn03934, EC 1.2.1.28, 1.2.1.7
   o-Tolualdehyde + H2O + NADP ⇌ o-Toluate + NADPH + 2 H+  (cytosol)
   Genes: ntp:CRH09_31995

2. rxn03728, EC 1.14.12.-
   o-Toluate + NADH + O2 + H+ → 1,2-Dihydroxy-6-methylcyclohexa-3,5-dienecarboxylate + NAD  (cytosol)
   Genes: rhu:A3Q40_00994

3. rxn03935, EC 1.2.1.28, 1.2.1.7
   m-Tolualdehyde + H2O + NADP ⇌ m-toluate + NADPH + 2 H+  (cytosol)
   Genes: ntp:CRH09_31995

4. benzoate 1,2-dioxygenase, EC 1.14.12.-
   NADH + O2 + H+ + m-toluate → 1,2-Dihydroxy-3-methylcyclohexa-3,5-dienecarboxylate + NAD  (cytosol)
   Genes: rhu:A3Q40_00994

5. p-Methylbenzaldehyde:NADP+ oxidoreductase, EC 1.2.1.28, 1.2.1.7
   p-Tolualdehyde + H2O + NADP ⇌ Toluate + NADPH + 2 H+  (cytosol)
   Genes: ntp:CRH09_31995

6. rxn03603, EC 1.14.12.-
   NADPH + O2 + H+ + Toluate → 4-Methylcyclohexa-3,5-diene-1,2-cis-diol-1-carboxylic acid + NADP  (cytosol)
   Genes: rhu:A3Q40_00994

7. benzoate 1,2-dioxygenase, EC 1.14.12.-
   NADH + O2 + H+ + Toluate → 4-Methylcyclohexa-3,5-diene-1,2-cis-diol-1-carboxylic acid + NAD  (cytosol)
   Genes: rhu:A3Q40_00994

8. 4-Methylcatechol:oxygen 2,3-oxidoreductase(decyclizing), EC 1.13.11.2
   O2 + 4-Methylcatechol → 2-Hydroxy-5-methyl-cis,cis-muconic semialdehyde + H+  (cytosol)
   Genes: ntp:CRH09_07875 or thc:TCCBUS3UF1_8170

9. 2-Hydroxy-5-methyl-cis,cis-muconic-semialdehyde formylhydrolase, EC 3.7.1.9
   2-Hydroxy-5-methyl-cis,cis-muconic semialdehyde + H2O → 2-Hydroxy-cis-hex-2,4-dienoate + Formate + H+  (cytosol)
   Genes: pat:Patl_0074 or pmes:FX988_02538 or paga:PAGA_a1999 or gag:Glaag_0079

10. 2-Hydroxy-5-Methyl-Cis,Cis-Muconic Semialdehyde:Nad+ 6-Oxidoreductase, EC 1.2.1.32
   H2O + NAD + 2-Hydroxy-5-methyl-cis,cis-muconic semialdehyde ⇌ 2-Hydroxy-5-methyl-cis,cis-muconate + NADH + 2 H+  (cytosol)
   Genes: ntp:CRH09_30210

11. 2-Hydroxy-5-Methyl-Cis,Cis-Muconate 2-Oxo-5-Methyl-Cis-Muconate Isomerase, EC 5.3.2.-
   2-Hydroxy-5-methyl-cis,cis-muconate ⇌ 2-Oxo-5-methyl-cis-muconate  (cytosol)
   Genes: ntp:CRH09_00140 or lic:LIC_11585

12. 2-Oxo-5-methyl-cis-muconate carboxy-lyase, EC 4.1.1.77
   2-Oxo-5-methyl-cis-muconate + H+ → 2-Hydroxy-cis-hex-2,4-dienoate + CO2  (cytosol)
   Genes: ntp:CRH09_30230

13. 3-Methylcatechol:oxygen 2,3-oxidoreductase(decyclizing), EC 1.13.11.2
   O2 + 3-Methylcatechol → 2-Hydroxy-6-oxo-hept-2,4-dienoate + H+  (cytosol)
   Genes: ntp:CRH09_07875 or thc:TCCBUS3UF1_8170

14. rxn03562, EC 1.13.11.-
   2,3-Dihydroxy-p-cumate + O2 → 2-Hydroxy-3-carboxy-6-oxo-7-methylocta-2,4-dienoate + H+  (cytosol)
   Genes: cpau:EHF44_23915